Pathway: O-Antigen nucleotide sugar biosynthesis - Tissierella sp. Yu-01
KEGG pathway tis00541
Organism: Tissierella sp. Yu-01 (Prokaryotes > Bacteria > other Bacillota > Tissierella)
Projected from a reference pathway through KEGG orthologs, so not all of it need apply to this organism.
Class: Metabolism > Glycan biosynthesis and metabolism

UDP-ManNAcA biosynthesis, UDP-GlcNAc => UDP-ManNAcA (module M01014, complete in this genome):
1) UDP-N-acetyl-alpha-D-glucosamine <=> UDP-N-acetyl-D-mannosamine (R00420, EC 5.1.3.14). Catalysed by UDP-N-acetylglucosamine 2-epimerase (non-hydrolysing): wecB (P3962_13310).
2) UDP-N-acetyl-D-mannosamine => UDP-N-acetyl-D-mannosaminouronate. UDP-N-acetyl-D-mannosamine + 2 NAD+ + H2O <=> UDP-N-acetyl-D-mannosaminouronate + 2 NADH + 2 H+ (R03317, EC 1.1.1.336). Catalysed by UDP-N-acetyl-D-mannosaminuronic acid dehydrogenase: P3962_00730.

CDP-Abe biosynthesis, Glc-1P => CDP-Abe (module M01030, partly present):
1) D-Glucose 1-phosphate <=> CDP-glucose. CTP + D-Glucose 1-phosphate <=> Diphosphate + CDP-glucose (R00956, EC 2.7.7.33). Catalysed by glucose-1-phosphate cytidylyltransferase: rfbF (P3962_09245).
2) CDP-glucose => CDP-4-dehydro-6-deoxy-D-glucose. CDP-glucose <=> CDP-4-dehydro-6-deoxy-D-glucose + H2O (R02426, EC 4.2.1.45). Catalysed by CDP-glucose 4,6-dehydratase: rfbG (P3962_09240).
3) CDP-4-dehydro-6-deoxy-D-glucose => CDP-4-dehydro-3,6-dideoxy-D-glucose. CDP-4-dehydro-3,6-dideoxy-D-glucose + NAD+ + H2O <=> CDP-4-dehydro-6-deoxy-D-glucose + NADH + H+ (R03391, EC 1.17.1.1). Catalysed by CDP-4-dehydro-6-deoxyglucose reductase, E1: rfbH (P3962_09250). Alternatively: CDP-4-dehydro-3,6-dideoxy-D-glucose + NADP+ + H2O <=> CDP-4-dehydro-6-deoxy-D-glucose + NADPH + H+ (R03392, EC 1.17.1.1). Catalysed by CDP-4-dehydro-6-deoxyglucose reductase, E1: rfbH.
4) CDP-4-dehydro-3,6-dideoxy-D-glucose => CDP-abequose. Reaction R08711. No gene is listed for this step.

Further reactions:
* Sedoheptulose 7-phosphate <=> D-glycero-beta-D-manno-Heptose 7-phosphate (R05645, EC 5.3.1.28). Catalysed by D-sedoheptulose 7-phosphate isomerase: P3962_10160.
* 3-Deoxy-D-manno-octulosonate => CMP-3-deoxy-D-manno-octulosonate. CTP + 3-Deoxy-D-manno-octulosonate <=> Diphosphate + CMP-3-deoxy-D-manno-octulosonate (R03351, EC 2.7.7.38). Catalysed by 3-deoxy-manno-octulosonate cytidylyltransferase (CMP-KDO synthetase): P3962_09205.
* Sedoheptulose 7-phosphate <=> D-glycero-alpha-D-manno-Heptose 7-phosphate (R09769, EC 5.3.1.28). Catalysed by D-sedoheptulose 7-phosphate isomerase: P3962_10160.
* D-Glucose 1-phosphate <=> UDP-glucose. UTP + D-Glucose 1-phosphate <=> Diphosphate + UDP-glucose (R00289, EC 2.7.7.9). Catalysed by UTP--glucose-1-phosphate uridylyltransferase: galU (P3962_12870).
* N-Acetyl-alpha-D-glucosamine 1-phosphate => UDP-N-acetyl-alpha-D-glucosamine. UTP + N-Acetyl-alpha-D-glucosamine 1-phosphate <=> Diphosphate + UDP-N-acetyl-alpha-D-glucosamine (R00416, EC 2.7.7.23). Catalysed by bifunctional UDP-N-acetylglucosamine pyrophosphorylase / glucosamine-1-phosphate N-acetyltransferase: glmU (P3962_08365).

Modules complete in this genome:
* UDP-ManNAcA biosynthesis, UDP-GlcNAc => UDP-ManNAcA (M01014)
